CoA synthesis in Bacillus cereus VD146
Subsystem of AGORA2 Bacillus cereus VD146, a genome-scale metabolic model of Bacillus cereus VD146, version 2.01. It holds 12 reactions and 17 genes.

- apoprotein + CoA → acyl carrier protein + H+ + adenosine 3,5-bismonophosphate(4-) in the cytosol. acyl-carrier protein synthase (EC 2.7.8.7), encoded by IK1_RS28365.
- ATP + pantetheine ⇌ ADP + H+ + Pantetheine 4-phosphate in the cytosol. ATP:Pantothenate 4-Phosphotransferase (EC 2.7.1.33), encoded by 1053236.3.3480_8.peg or 1053236.3.38_9.peg.
- ATP + H+ + Pantetheine 4-phosphate → Dephospho-CoA + Diphosphate in the cytosol. Phosphopantetheine Adenylyltransferase (Ec 2.7.7.3), encoded by 1053236.3.352_16.peg or 1053236.3.4534_15.peg.
- ATP + Dephospho-CoA → ADP + CoA + H+ in the cytosol. Dephospho Coenzyme A Kinase (EC 2.7.1.24), encoded by 1053236.3.5182_12.peg.
- 2-Dehydropantoate ⇌ 3-methyl-2-oxobutanoate + formaldehyde in the cytosol. 2 dehydropantoate formaldehyde lyase 3 methyl 2 oxobutanoate forming, encoded by IK1_RS28675.
- 3-methyl-2-oxobutanoate + H2O + 5,10-Methylenetetrahydrofolate → 2-Dehydropantoate + 5,6,7,8-Tetrahydrofolate in the cytosol. 3-methyl-2-oxobutanoate hydroxymethyltransferase (EC 2.1.2.11), encoded by 1053236.3.2208.peg.
- 2-Dehydropantoate + H+ + NADPH → NADP+ + (R)-Pantoate in the cytosol. 2-dehydropantoate 2-reductase (EC 1.1.1.169), encoded by 1053236.3.2491.peg or 1053236.3.4525.peg.
- beta-alanine + ATP + (R)-Pantoate → AMP + H+ + (R)-Pantothenate + Diphosphate in the cytosol. pantothenate synthase (EC 6.3.2.1), encoded by 1053236.3.2209.peg.
- ATP + (R)-Pantothenate → D-4-Phosphopantothenate + ADP + H+ in the cytosol. Pantothenate Kinase (EC 2.7.1.33), encoded by 1053236.3.3480_8.peg or 1053236.3.38_9.peg.
- D-4-Phosphopantothenate + ATP + L-cysteine → N-((R)-4-Phosphopantothenoyl)-L-cysteine + AMP + H+ + Diphosphate in the cytosol. Phosphopantothenate-Cysteine Ligase (EC 6.3.2.-, 6.3.2.5), encoded by IK1_RS13965 or IK1_RS15510 or IK1_RS18660.
- N-((R)-4-Phosphopantothenoyl)-L-cysteine + H+ → CO2 + Pantetheine 4-phosphate in the cytosol. Phosphopantothenoylcysteine Decarboxylase (EC 4.1.1.36), encoded by 1053236.3.3827.peg or 1053236.3.4472.peg.
- D-4-Phosphopantothenate + CTP + L-cysteine → N-((R)-4-Phosphopantothenoyl)-L-cysteine + CMP + H+ + Diphosphate in the cytosol. (R)-4-Phosphopantothenate:L-Cysteine Ligase Ec:6.3.2.5, encoded by 1053236.3.3500.peg or 1053236.3.3827.peg or 1053236.3.4472.peg.

Genes: IK1_RS28675, IK1_RS28365, 1053236.3.5182_12.peg, 1053236.3.2491.peg, 1053236.3.4525.peg, 1053236.3.2208.peg, 1053236.3.2209.peg, 1053236.3.3480_8.peg, 1053236.3.38_9.peg, 1053236.3.3827.peg, 1053236.3.4472.peg, IK1_RS13965, IK1_RS15510, IK1_RS18660, 1053236.3.352_16.peg, 1053236.3.4534_15.peg, 1053236.3.3500.peg